Glyoxylate and dicarboxylate metabolism - Sphingomonas sp. NBWT7
KEGG pathway spnw00630
Organism: Sphingomonas sp. NBWT7
Derived from the reference map by orthology, which does not show that the pathway is active here.
Only part of this genome's gene assignments is listed here.
Class: Metabolism > Carbohydrate metabolism

[Reactions]
* (R)-Methylmalonyl-CoA <=> Succinyl-CoA (R00833, EC 5.4.99.2). Catalysed by methylmalonyl-CoA mutase: scpA (F1C10_12275).
* Glycine => Ammonia. Glycine + Tetrahydrofolate + NAD+ <=> 5,10-Methylenetetrahydrofolate + Ammonia + CO2 + NADH + H+ (R01221, EC 1.4.1.27). Catalysed by dihydrolipoyl dehydrogenase: lpdA (F1C10_05940), lpdA (F1C10_10130); glycine cleavage system T protein (aminomethyltransferase): gcvT (F1C10_07080).
* Acetate => Acetyl-CoA. ATP + Acetate + CoA <=> AMP + Diphosphate + Acetyl-CoA (R00235, EC 6.2.1.1). Catalysed by acetyl-CoA synthetase: acs (F1C10_08805).
* N-Formylderivatives => Formate. 10-Formyltetrahydrofolate + H2O <=> Formate + Tetrahydrofolate (R00944, EC 3.5.1.10). Catalysed by formyltetrahydrofolate deformylase: purU (F1C10_01785).
